Nucleotides and nucleic acids in an organism or community that the file does not name
Subsystem of SRR9205757.asm1 (Gibbons-Lab/2021_microbiome_course_data), a genome-scale metabolic model of an organism or community that the file does not name. It holds 4 reactions and 3 genes.
The model file names no subsystems; reactions are grouped by the subsystem or pathway that their identifiers have in BiGG, VMH, KEGG or MetaCyc, so a group may be only a fragment of its pathway.

- Guanosine 3 phosphate + H2O <=> Guanosine + Phosphate in the cytosol. 3  nucleotidase  guanosine 3  phosphate (EC 3.1.3.6), encoded by k141_300_57.
- ATP + Deoxycytidine => ADP + DCMP + H+ in the cytosol. Deoxycytidine kinase (EC 2.7.1.145, 2.7.1.213, 2.7.1.74), encoded by k141_185_10.
- ATP + N2-Formyl-N1-(5-phospho-D-ribosyl)glycinamide + L-Glutamine + H2O => ADP + 2-(Formamido)-N1-(5-phospho-D-ribosyl)acetamidine + L-Glutamate + 2 H+ + Phosphate in the cytosol. Phosphoribosylformylglycinamidine synthase (EC 6.3.5.3), encoded by k141_349_13.
- 2 H2O + O2 + Urate => Allantoin + CO2 + Hydrogen peroxide in the cytosol. Uricase (EC 1.7.3.3), no gene assigned.